A KEGG organism pathway
Organism: Bradyrhizobium japonicum USDA 6 (Prokaryotes > Bacteria > Alphaproteobacteria > Bradyrhizobium)
Derived from the reference map by orthology, which does not show that the pathway is active here.
Only part of this genome's gene assignments is listed here.

Reactions
  Benzoyl phosphate => Benzoate. Benzoyl phosphate + H2O <=> Benzoate + Orthophosphate (R01421, EC 3.6.1.7). Catalysed by acylphosphatase: BJ6T_45160.
  4-Hydroxybenzoate => 4-Hydroxybenzoyl-CoA. ATP + 4-Hydroxybenzoate + CoA <=> AMP + Diphosphate + 4-Hydroxybenzoyl-CoA (R01300, EC 6.2.1.27). Catalysed by 4-hydroxybenzoate-CoA ligase: BJ6T_11070.
  Benzoate => Benzoyl-CoA. ATP + Benzoate + CoA <=> AMP + Diphosphate + Benzoyl-CoA (R01422, EC 6.2.1.25). Catalysed by 4-hydroxybenzoate-CoA ligase: BJ6T_11070.
  Phenol => 4-Hydroxybenzoate. 4-Hydroxybenzoate <=> Phenol + CO2 (R01238, EC 4.1.1.61). Catalysed by flavin prenyltransferase: BJ6T_62000.
  Crotonoyl-CoA => (S)-3-Hydroxybutanoyl-CoA. (S)-3-Hydroxybutanoyl-CoA <=> Crotonoyl-CoA + H2O (R03026, EC 4.2.1.17). Catalysed by enoyl-CoA hydratase: BJ6T_67310.
  Benzonitrile => Benzamide. Benzonitrile + H2O <=> Benzamide (R05596, EC 4.2.1.84). Catalysed by nitrile hydratase subunit beta: BJ6T_52450.
  Benzamide => Benzoate. Benzamide + H2O <=> Benzoate + Ammonia (R05590, EC 3.5.1.4). Catalysed by amidase: BJ6T_02120, BJ6T_02610, BJ6T_09940, BJ6T_26870, BJ6T_39360, BJ6T_59690, BJ6T_65170, BJ6T_68520, BJ6T_85250.
  3-Hydroxy-5-oxohexanoate => 3-Hydroxy-5-oxohexanoyl-CoA. 3-Hydroxy-5-oxohexanoate + Acetyl-CoA <=> 3-Hydroxy-5-oxohexanoyl-CoA + Acetate (R07832, EC 2.8.3.8). Catalysed by acetate CoA/acetoacetate CoA-transferase alpha subunit: BJ6T_51560; acetate CoA/acetoacetate CoA-transferase beta subunit: BJ6T_51550.

Name of this pathway: Aminobenzoate degradation - Bradyrhizobium japonicum USDA 6
KEGG pathway bju00627
Class: Metabolism > Xenobiotics biodegradation and metabolism
